Organism: Pseudomonas aeruginosa
Category: Metabolite Pathway / Metabolic
Propagated by homology from SMP0001045

Summary
Phospholipids are membrane components in P. aeruginosa. All phospholipids contain sn-glycerol-3-phosphate esterified with fatty acids at the sn-1 and sn-2 positions. The reaction starts from a glycerone phosphate (dihydroxyacetone phosphate) produced in glycolysis. The glycerone phosphate is transformed into an sn-glycerol 3-phosphate (glycerol 3 phosphate) by NADPH-driven glycerol-3-phosphate dehydrogenase. sn-Glycerol 3-phosphate is transformed to a 1-acyl-sn-glycerol 3-phosphate (lysophosphatidic acid). This can be achieved by an sn-glycerol-3-phosphate acyltransferase that interacts either with a long-chain acyl-CoA or with an acyl-[acp]. The 1-acyl-sn-glycerol 3-phosphate is transformed into a 1,2-diacyl-sn-glycerol 3-phosphate (phosphatidic acid) through a 1-acylglycerol-3-phosphate O-acyltransferase. This compound is then converted into a CPD-diacylglycerol through a CTP phosphatidate cytididyltransferase. CPD-diacylglycerol can be transformed either into an L-1-phosphatidylserine or an L-1-phosphatidylglycerol-phosphate through a phosphatidylserine synthase or a phosphatidylglycerophosphate synthase, respectively. The L-1-phosphatidylserine transforms into L-1-phosphatidylethanolamine through a phosphatidylserine decarboxylase. On the other hand, L-1-phosphatidylglycerol-phosphate gets transformed into an L-1-phosphatidyl-glycerol through a phosphatidylglycerophosphatase. These 2 products combine to produce a cardiolipin and an ethanolamine. The L-1 phosphatidyl-glycerol can also interact with cardiolipin synthase resulting in a glycerol and a cardiolipin.

Steps
1. Dihydroxyacetone phosphate + Hydrogen Ion + NADPH => NADP + Glycerol 3-phosphate; enzyme: glycerol-3-phosphate dehydrogenase (aerobic); EC 1.1.1.94
2. acyl-[acp] + Glycerol 3-phosphate => a holo-[acyl-carrier protein] + LPA(14:0/0:0); enzyme: Glycerol-3-phosphate acyltransferase (plsB); EC 2.3.1.15
3. LPA(14:0/0:0) + acyl-[acp] => a holo-[acyl-carrier protein] + PA(14:0/15:0cycw5); EC 2.3.1.51
4. PA(14:0/15:0cycw5) + Cytidine triphosphate + Hydrogen Ion => CDP-DG(14:0/15:0cycw5) + Pyrophosphate
5. CDP-DG(14:0/15:0cycw5) + L-Serine => Cytidine monophosphate + PS(14:0/15:0cycw5) + Hydrogen Ion
6. PS(14:0/15:0cycw5) + Hydrogen Ion => Carbon dioxide + PE(14:0/15:0cycw5); enzyme: Phosphatidylserine decarboxylase proenzyme (psd)
7. LPA(14:0/0:0) + 9,10-Methylenetetradecanoyl-CoA => Coenzyme A + PA(14:0/15:0cycw5)
8. CDP-DG(14:0/17:0cycw7) + Glycerol 3-phosphate => Cytidine monophosphate + Hydrogen Ion + PGP(14:0/17:0cycw7); EC 2.7.8.5
9. Water + PGP(14:0/17:0cycw7) => PG(14:0/17:0cycw7) + Phosphate; enzyme: phosphatidylglycerophosphatase
10. PG(14:0/15:0cycw5) + PG(14:0/17:0cycw7) => Glycerol + CL(14:0/15:0cycw5/14:0/17:0cycw7); enzyme: cardiolipin synthase (clsA); EC 2.7.8.-
11. PG(14:0/17:0cycw7) + PE(14:0/15:0cycw5) => Ethanolamine + CL(14:0/15:0cycw5/14:0/17:0cycw7)
12. Tetradecanoyl-CoA + Glycerol 3-phosphate => Coenzyme A + LPA(14:0/0:0); enzyme: Glycerol-3-phosphate acyltransferase (plsB)

Linked pathways
Glycolysis and Pyruvate Dehydrogenase (SMP0000807) via Dihydroxyacetone phosphate

Proteins
Cardiolipin synthase A (clsA, B7V5T6); acyl-[acp]; Phosphatidylserine decarboxylase proenzyme (psd, A6VD70); Glycerol-3-phosphate acyltransferase (plsB, B7V2U0)

Metabolites
9,10-Methylenetetradecanoyl-CoA; CDP-DG(14:0/15:0cycw5); CDP-DG(14:0/17:0cycw7); CL(14:0/15:0cycw5/14:0/17:0cycw7); Carbon dioxide; Coenzyme A; Cytidine monophosphate; Cytidine triphosphate; Dihydroxyacetone phosphate; Ethanolamine; Glycerol; Glycerol 3-phosphate; Hydrogen Ion; L-Serine; LPA(14:0/0:0); NADP; NADPH; PA(14:0/15:0cycw5); PE(14:0/15:0cycw5); PG(14:0/15:0cycw5); PG(14:0/17:0cycw7); PGP(14:0/17:0cycw7); PS(14:0/15:0cycw5); Phosphate; Pyrophosphate; Tetradecanoyl-CoA; Water; a holo-[acyl-carrier protein]

References
PMID 17038190, PMID 28767643, PMID 8654980, PMID 10984043, PMID 19047519

Pathway: Phospholipid Biosynthesis CL(14:0/15:0cycw5/14:0/17:0cycw7) (SMP0121358, PW122666)